One subsystem of 1898206.0 (lanl/friendlyNets), a genome-scale metabolic model of Spirochaetaceae bacterium: 3 reactions.
The model file names no subsystems; reactions are grouped by the subsystem or pathway that their identifiers have in BiGG, VMH, KEGG or MetaCyc, so a group may be only a fragment of its pathway.

1. RXN-9277, EC 1.14.13.-
   NADPH + O2 + H+ + 3-Octaprenyl-4-hydroxybenzoate → 3,4-dihydroxy-5-all-trans-octaprenylbenzoate + H2O + NADP  (cytosol)

2. 3-octaprenyl-4,5-dihydroxybenzoate methyltransferase, EC 2.1.1.114
   S-Adenosyl-L-methionine + 3,4-dihydroxy-5-all-trans-octaprenylbenzoate → S-Adenosyl-homocysteine + H+ + 3-(3,7,11,15,19,23-octamethyltetracosa-2,6,10,14,18,22-hexaenyl) -4-hydroxy-5-methoxy-benzoic acid  (cytosol)

3. RXN-9283, EC 4.1.1.-
   3-(3,7,11,15,19,23-octamethyltetracosa-2,6,10,14,18,22-hexaenyl) -4-hydroxy-5-methoxy-benzoic acid + H+ → CO2 + 2-Octaprenyl-6-methoxyphenol  (cytosol)

Subsystem: ubiquinol-8 biosynthesis (eukaryotic)